Organism: Homo sapiens
Category: Metabolic

Summary
A triglyceride (TG, triacylglycerol, TAG, or triacylglyceride) is an ester derived from glycerol and three fatty acids. Triglycerides are the main constituents of body fat in humans and other animals, as well as vegetable fat. They are also present in the blood to enable the bidirectional transference of adipose fat and blood glucose from the liver, and are a major component of human skin oils. (Wikipedia) De novo biosynthesis of triglycerides is also known as the phosphatidic acid pathway, and it is mainly associated with the liver and adipose tissue. All membrane-localized enzymes are coloured dark green in the image. First, dihydroxyacetone phosphate (or glycerone phosphate) from glycolysis is used by the cytosolic enzyme glycerol-3-phosphate dehydrogenase [NAD(+)] to synthesize sn-glycerol 3-phosphate. Second, the mitochondrial outer membrane enzyme glycerol-3-phosphate acyltransferase esterifies an acyl-group to the sn-1 position of sn-glycerol 3-phosphate to form 1-acyl-sn-glycerol 3-phosphate (lysophosphatidic acid or LPA). The next three steps are localized to the endoplasmic reticulum membrane. The enzyme 1-acyl-sn-glycerol-3-phosphate acyltransferase converts LPA into phosphatidic acid (1,2-diacyl-sn-glycerol 3-phosphate) by esterifying an acyl-group to the sn-2 position of the glycerol backbone. Next, magnesium-dependent phosphatidate phosphatase catalyzes the conversion of phosphatidic acid into diacylglycerol. Last, the enzyme diacylglycerol O-acyltransferase synthesizes triacylglycerol from diacylglycerol and a fatty acyl-CoA.

Reactions
1. NADH + Dihydroxyacetone phosphate + Hydrogen Ion => NAD + Glycerol 3-phosphate; catalyst: Glycerol-3-phosphate dehydrogenase [NAD(+)], cytoplasmic (GPD1)
2. Isotetracosanoyl-CoA + Glycerol 3-phosphate => Coenzyme A + LPA(i-24:0/0:0); catalyst: Glycerol-3-phosphate acyltransferase 1, mitochondrial (GPAM)
3. Isopentadecanoyl-CoA + LPA(i-24:0/0:0) => Coenzyme A + PA(i-24:0/i-15:0); catalyst: 1-acyl-sn-glycerol-3-phosphate acyltransferase alpha (AGPAT1)
4. Water + PA(i-24:0/i-15:0) => DG(i-24:0/i-15:0/0:0) + Phosphate; catalyst: Phosphatidate phosphatase LPIN1 (LPIN1)
5. Isoheneicosanoyl-CoA + DG(i-24:0/i-15:0/0:0) => Coenzyme A + TG(i-24:0/i-15:0/i-21:0); catalyst: Diacylglycerol O-acyltransferase 1 (DGAT1)

Linked pathways
Glycolysis via Dihydroxyacetone phosphate

Proteins
Glycerol-3-phosphate acyltransferase 1, mitochondrial (GPAM, Q9HCL2); Glycerol-3-phosphate dehydrogenase [NAD(+)], cytoplasmic (GPD1, P21695); 1-acyl-sn-glycerol-3-phosphate acyltransferase alpha (AGPAT1, Q99943); Diacylglycerol O-acyltransferase 1 (DGAT1, O75907); Phosphatidate phosphatase LPIN1 (LPIN1, Q14693)

Metabolites
Coenzyme A; DG(i-24:0/i-15:0/0:0); Dihydroxyacetone phosphate; Glycerol 3-phosphate; Hydrogen Ion; Isoheneicosanoyl-CoA; Isopentadecanoyl-CoA; Isotetracosanoyl-CoA; LPA(i-24:0/0:0); NAD; NADH; PA(i-24:0/i-15:0); Phosphate; TG(i-24:0/i-15:0/i-21:0); Water

References
PMID 18238778, PMID 21873652, PMID 16214399, PMID 8944226, PMID 24549054, PMID 7772607, PMID 14702039, PMID 17974005

Pathway: De Novo Triacylglycerol Biosynthesis TG(i-24:0/i-15:0/i-21:0) (SMP0043087, PW043991)